3-hydroxypropanoate/4-hydroxybutanate cycle in an organism or community that the file does not name
Subsystem of Generated by homology with MetaCyc database (JunGeng/Microbiota-D3), a genome-scale metabolic model of an organism or community that the file does not name. It holds 6 reactions and 8 genes.

- 2 acetyl-CoA ⇌ acetoacetyl-CoA + CoA in the system. acetyl-CoA C-acetyltransferase;acetoacetyl-CoA thiolase;acetyl-CoA acetyltransferase;acetoacetyl-CoA beta-ketothiolase (EC 2.3.1.9), encoded by WP_002565501.1 or WP_002575425.1.
- 4-hydroxybutanoyl-CoA → crotonyl-CoA + H2O in the system. 4-hydroxybutanoyl-CoA dehydratase;4-hydroxybutyryl-CoA dehydratase (EC 4.2.1.120), encoded by WP_002577044.1 or WP_002577046.1.
- 3-hydroxypropanoyl-CoA ⇌ acryloyl-CoA + H2O in the system. 3-hydroxypropionyl-CoA dehydratase;D-specific acryloyl-CoA hydratase (EC 4.2.1.116), encoded by WP_002576003.1.
- ATP + hydrogencarbonate + propanoyl-CoA ⇌ ADP + (S)-methylmalonyl-CoA + H+ + phosphate in the system. propionyl-CoA carboxylase;propionyl CoA carboxylase (EC 6.4.1.3), encoded by WP_002577519.1.
- acetyl-CoA + a [BCCP dimer]-N6-carboxybiotinyl-L-lysine → malonyl-CoA + a [BCCP dimer]-N6-biotinyl-L-lysine in the system. acetyl-CoA carboxyltransferase;acetyl-CoA carboxylase;acetyl-CoA carboxytransferase;acetyl/propionyl-coa carboxylase alpha chain;Biotin carboxylase;acetyl CoA carboxytransferase (EC 2.1.3.15), encoded by WP_002577080.1 or WP_002577519.1.
- ATP + hydrogencarbonate + a [BCCP dimer]-N6-biotinyl-L-lysine → ADP + H+ + phosphate + a [BCCP dimer]-N6-carboxybiotinyl-L-lysine in the system. biotin carboxylase;Biotin carboxylase (EC 6.3.4.14), encoded by WP_002570804.1 or WP_002577519.1.